Carbon fixation in photosynthetic organisms in Dialister invisus DSM 15470
Subsystem of 592028.3 (emmamglass/ProbioticsAndWomensHealth), a genome-scale metabolic model of Dialister invisus DSM 15470. It holds 3 reactions and 4 genes.
The model file names no subsystems; reactions are grouped by the subsystem or pathway that their identifiers have in BiGG, VMH, KEGG or MetaCyc, so a group may be only a fragment of its pathway.
Identifiers like dho:Dia5BBH33_08350 are KEGG genes, often of other species, which seem to stand in for this genome's matching genes.

reaction | equation | compartment | EC | gene rule | PMID
Transketolase, Putative | D-fructose-6-phosphate + Glyceraldehyde3-phosphate <-> D-Erythrose4-phosphate + D-Xylulose5-phosphate | cytosol | 2.2.1.1 | dho:Dia5BBH33_08350 or dho:Dia5BBH33_08360 | -
Sedoheptulose 1,7-Bisphosphate D-Glyceraldehyde-3-Phosphate-Lyase | Glycerone-phosphate + D-Erythrose4-phosphate <-> Sedoheptulose 1,7-bisphosphate | cytosol | 4.1.2.-, 4.1.2.13 | dho:Dia5BBH33_07570 | -
3-phospho-D-glycerate carboxy-lyase (dimerizing) | H2O + CO2 + D-Ribulose 1,5-bisphosphate <-> 2 H+ + 2 3-Phosphoglycerate | cytosol | 4.1.1.39 | dho:Dia5BBH33_01050 | -